# Glycerophospholipid metabolism - Geobacter sp. M18
KEGG pathway geb00564
Organism: Geobacter sp. M18 (Prokaryotes > Bacteria > Thermodesulfobacteriota > Geobacter)
The steps and any description are KEGG's general ones. This genome's genes are matched to them by orthology.
Class: Metabolism > Lipid metabolism

## Phosphatidylethanolamine (PE) biosynthesis, PA => PS => PE (module M00093, complete in this genome)
Step 1: Phosphatidate => CDP-diacylglycerol. CTP + Phosphatidate <=> Diphosphate + CDP-diacylglycerol (R01799, EC 2.7.7.41). Catalysed by phosphatidate cytidylyltransferase: GM18_2617.
Step 2: CDP-diacylglycerol => Phosphatidylserine. CDP-diacylglycerol + L-Serine <=> CMP + Phosphatidylserine (R01800, EC 2.7.8.8). Catalysed by CDP-diacylglycerol---serine O-phosphatidyltransferase: GM18_2733, GM18_2609.
Step 3: Phosphatidylserine => Phosphatidylethanolamine. Phosphatidylserine <=> Phosphatidylethanolamine + CO2 (R02055, EC 4.1.1.65). Catalysed by phosphatidylserine decarboxylase: GM18_1537, GM18_2610.

## Further reactions
  1,2-Diacyl-sn-glycerol => Phosphatidate. ATP + 1,2-Diacyl-sn-glycerol <=> ADP + Phosphatidate (R02240, EC 2.7.1.107). Catalysed by diacylglycerol kinase (ATP): GM18_3496.
  sn-Glycero-3-phosphocholine => sn-Glycerol 3-phosphate + Choline. sn-Glycero-3-phosphocholine + H2O <=> Choline + sn-Glycerol 3-phosphate (R01030, EC 3.1.4.46). Catalysed by glycerophosphoryl diester phosphodiesterase: GM18_3121.
  sn-Glycerol 3-phosphate <=> Glycerone phosphate. sn-Glycerol 3-phosphate + NAD+ <=> Glycerone phosphate + NADH + H+ (R00842, EC 1.1.1.94). Catalysed by glycerol-3-phosphate dehydrogenase (NAD(P)+): GM18_0007.
  1-Acyl-sn-glycerol 3-phosphate => Phosphatidate. Phosphatidate + CoA <=> 1-Acyl-sn-glycerol 3-phosphate + Acyl-CoA (R02241, EC 2.3.1.51). Catalysed by 1-acyl-sn-glycerol-3-phosphate acyltransferase: GM18_2312, GM18_4064, GM18_4441.
  sn-Glycerol 3-phosphate <=> Glycerone phosphate. sn-Glycerol 3-phosphate + NADP+ <=> Glycerone phosphate + NADPH + H+ (R00844, EC 1.1.1.94). Catalysed by glycerol-3-phosphate dehydrogenase (NAD(P)+): GM18_0007.
  sn-Glycerol 3-phosphate <=> Glycerone phosphate. sn-Glycerol 3-phosphate + FAD <=> Glycerone phosphate + FADH2 (R00848, EC 1.1.5.3). Catalysed by glycerol-3-phosphate dehydrogenase: GM18_3456.
  sn-Glycerol 3-phosphate => 1-Acyl-sn-glycerol 3-phosphate. Acyl phosphate + sn-Glycerol 3-phosphate <=> 1-Acyl-sn-glycerol 3-phosphate + Orthophosphate (R12241, EC 2.3.1.275). Catalysed by acyl phosphate:glycerol-3-phosphate acyltransferase: GM18_1309, GM18_3782.
  Ethanolamine <=> Acetaldehyde. Ethanolamine <=> Acetaldehyde + Ammonia (R00749, EC 4.3.1.7). Catalysed by ethanolamine ammonia-lyase large subunit: GM18_1300; ethanolamine ammonia-lyase small subunit: GM18_1299.
  sn-Glycero-3-phosphoethanolamine => Ethanolamine + sn-Glycerol 3-phosphate. sn-Glycero-3-phosphoethanolamine + H2O <=> Ethanolamine + sn-Glycerol 3-phosphate (R01470, EC 3.1.4.46). Catalysed by glycerophosphoryl diester phosphodiesterase: GM18_3121.
  2-Acyl-sn-glycero-3-phosphoethanolamine => Phosphatidylethanolamine. Acyl-[acyl-carrier protein] + 2-Acyl-sn-glycero-3-phosphoethanolamine <=> Acyl-carrier protein + Phosphatidylethanolamine (R04864, EC 2.3.1.40). Catalysed by acyl-[acyl-carrier-protein]-phospholipid O-acyltransferase / long-chain-fatty-acid--[acyl-carrier-protein] ligase: GM18_0349.
  CDP-diacylglycerol => Phosphatidylglycerophosphate. CDP-diacylglycerol + sn-Glycerol 3-phosphate <=> CMP + Phosphatidylglycerophosphate (R01801, EC 2.7.8.5). Catalysed by CDP-diacylglycerol---glycerol-3-phosphate 3-phosphatidyltransferase: GM18_1691.
  Phosphatidylglycerophosphate => Phosphatidylglycerol. Phosphatidylglycerophosphate + H2O <=> Phosphatidylglycerol + Orthophosphate (R02029, EC 3.1.3.27). Catalysed by phosphatidylglycerophosphatase A: GM18_4085.
  Phosphatidylglycerol => Cardiolipin. 2 Phosphatidylglycerol <=> Cardiolipin + Glycerol (R07390, EC 2.7.8.-). Catalysed by cardiolipin synthase A/B: GM18_0559, GM18_2665, GM18_2739.

## Modules complete in this genome
  Phosphatidylethanolamine (PE) biosynthesis, PA => PS => PE (M00093)
